One subsystem of AGORA2 Mycobacterium abscessus M154, a genome-scale metabolic model of Mycobacterium abscessus M154, version 2.01: 10 reactions and 11 genes.
Reactions are grouped by the subsystem they have in other AGORA2 strains.

1. 4-hydroxy-tetrahydrodipicolinate synthase
   L-Aspartate 4-semialdehyde + Pyruvate ⇌ 4-hydroxy-tetrahydrodipicolinate + Water + proton  (cytoplasm)
   Genes: 1162288.3.4523.peg or 1162288.3.555.peg

2. 4-hydroxy-tetrahydrodipicolinate reductase
   4-hydroxy-tetrahydrodipicolinate + proton + Nicotinamide adenine dinucleotide - reduced ⇌ Water + Nicotinamide adenine dinucleotide + 2,3,4,5-Tetrahydrodipicolinate  (cytoplasm)
   Genes: 1162288.3.566.peg

3. tetrahydrodipicolinate succinylase, EC 2.3.1.117
   Water + Succinyl-CoA + 2,3,4,5-Tetrahydrodipicolinate → Coenzyme A + N-Succinyl-2-L-amino-6-oxoheptanedioate  (cytoplasm)
   Genes: 1162288.3.1971.peg

4. succinyldiaminopimelate transaminase, EC 2.6.1.17
   2-Oxoglutarate + N-Succinyl-LL-2,6-diaminoheptanedioate ⇌ L-glutamate + N-Succinyl-2-L-amino-6-oxoheptanedioate  (cytoplasm)
   Genes: 1162288.3.1978_9.peg

5. Acetyl-L,L-diaminopimelate aminotransferase, EC 2.6.1.-
   2-Oxoglutarate + N6-Acetyl-LL-2,6-diaminoheptanedioate ⇌ N Acetyl L 2 amino 6 oxopimelate + L-glutamate  (cytoplasm)
   Genes: 1162288.3.3121.peg

6. N-acetyl-L,L-diaminopimelate deacetylase, EC 3.5.1.47
   Water + N6-Acetyl-LL-2,6-diaminoheptanedioate ⇌ LL-2,6-Diaminoheptanedioate + Acetate  (cytoplasm)
   Genes: 1162288.3.513_17.peg

7. diaminopimelate epimerase, EC 5.1.1.7
   LL-2,6-Diaminoheptanedioate ⇌ meso-2,6-Diaminoheptanedioate  (cytoplasm)
   Genes: UUO_RS0102610

8. L-Lysine:oxygen 2-oxidoreductase (decarboxylating)
   L-lysine + O2 → 5-Aminopentanamide + Carbon dioxide + Water  (cytoplasm)
   Genes: UUO_RS0118780

9. 5-Aminopentanamide amidohydrolase, EC 3.5.1.30
   5-Aminopentanamide + Water → 5-Aminopentanoate + Ammonium  (cytoplasm)
   Genes: UUO_RS0118775

10. succinyl-diaminopimelate desuccinylase, EC 3.5.1.18
   Water + N-Succinyl-LL-2,6-diaminoheptanedioate → LL-2,6-Diaminoheptanedioate + Succinate  (cytoplasm)
   Genes: 1162288.3.1970.peg

Genes: 1162288.3.566.peg, 1162288.3.4523.peg, 1162288.3.555.peg, 1162288.3.3121.peg, UUO_RS0118775, 1162288.3.513_17.peg, UUO_RS0102610, UUO_RS0118780, 1162288.3.1970.peg, 1162288.3.1978_9.peg, 1162288.3.1971.peg

Subsystem: Lysine metabolism